# Lipopolysaccharide biosynthesis - Nitratidesulfovibrio vulgaris DP4
KEGG pathway dvl00540
Organism: Nitratidesulfovibrio vulgaris DP4 (Prokaryotes > Bacteria > Thermodesulfobacteriota > Nitratidesulfovibrio)
Projected from a reference pathway through KEGG orthologs, so not all of it need apply to this organism.
Class: Metabolism > Glycan biosynthesis and metabolism

## KDO2-lipid A biosynthesis, Raetz pathway, LpxL-LpxM type (module M00060, partly present)
1) UDP-N-acetyl-alpha-D-glucosamine => UDP-3-O-(3-hydroxytetradecanoyl)-N-acetylglucosamine. (3R)-3-Hydroxytetradecanoyl-[acyl-carrier protein] + UDP-N-acetyl-alpha-D-glucosamine <=> Acyl-carrier protein + UDP-3-O-(3-hydroxytetradecanoyl)-N-acetylglucosamine (R04567, EC 2.3.1.129). Catalysed by UDP-N-acetylglucosamine acyltransferase: Dvul_0896.
2) UDP-3-O-(3-hydroxytetradecanoyl)-N-acetylglucosamine => UDP-3-O-(3-hydroxytetradecanoyl)-D-glucosamine. UDP-3-O-(3-hydroxytetradecanoyl)-N-acetylglucosamine + H2O <=> UDP-3-O-(3-hydroxytetradecanoyl)-D-glucosamine + Acetate (R04587, EC 3.5.1.108). Catalysed by UDP-3-O-[3-hydroxymyristoyl] N-acetylglucosamine deacetylase: Dvul_0449.
3) UDP-3-O-(3-hydroxytetradecanoyl)-D-glucosamine => UDP-2,3-bis(3-hydroxytetradecanoyl)glucosamine. UDP-3-O-(3-hydroxytetradecanoyl)-D-glucosamine + (3R)-3-Hydroxytetradecanoyl-[acyl-carrier protein] <=> UDP-2,3-bis(3-hydroxytetradecanoyl)glucosamine + Acyl-carrier protein (R04550, EC 2.3.1.191). Catalysed by UDP-3-O-[3-hydroxymyristoyl] glucosamine N-acyltransferase: Dvul_0894.
4) UDP-2,3-bis(3-hydroxytetradecanoyl)glucosamine => Lipid X. UDP-2,3-bis(3-hydroxytetradecanoyl)glucosamine + H2O <=> UMP + Lipid X (R04549, EC 3.6.1.54). Catalysed by UDP-2,3-diacylglucosamine hydrolase: Dvul_0897.
5) UDP-2,3-bis(3-hydroxytetradecanoyl)glucosamine + Lipid X => Lipid A disaccharide. UDP-2,3-bis(3-hydroxytetradecanoyl)glucosamine + Lipid X <=> UDP + Lipid A disaccharide (R04606, EC 2.4.1.182). Catalysed by lipid-A-disaccharide synthase: Dvul_1707.
6) Lipid A disaccharide => 2,3,2'3'-Tetrakis(3-hydroxytetradecanoyl)-D-glucosaminyl-1,6-beta-D-glucosamine 1,4'-bisphosphate. ATP + Lipid A disaccharide <=> ADP + 2,3,2'3'-Tetrakis(3-hydroxytetradecanoyl)-D-glucosaminyl-1,6-beta-D-glucosamine 1,4'-bisphosphate (R04657, EC 2.7.1.130). Catalysed by tetraacyldisaccharide 4'-kinase: Dvul_0773.
7) 2,3,2'3'-Tetrakis(3-hydroxytetradecanoyl)-D-glucosaminyl-1,6-beta-D-glucosamine 1,4'-bisphosphate => 3-Deoxy-D-manno-octulosonyl-lipid IV(A). 2,3,2'3'-Tetrakis(3-hydroxytetradecanoyl)-D-glucosaminyl-1,6-beta-D-glucosamine 1,4'-bisphosphate + CMP-3-deoxy-D-manno-octulosonate <=> 3-Deoxy-D-manno-octulosonyl-lipid IV(A) + CMP (R04658, EC 2.4.99.12). Catalysed by 3-deoxy-D-manno-octulosonic-acid transferase: Dvul_2648.
8) 3-Deoxy-D-manno-octulosonyl-lipid IV(A) => KDO2-lipid IVA. 3-Deoxy-D-manno-octulosonyl-lipid IV(A) + CMP-3-deoxy-D-manno-octulosonate <=> KDO2-lipid IVA + CMP (R05074, EC 2.4.99.13). Catalysed by 3-deoxy-D-manno-octulosonic-acid transferase: Dvul_2648.
9) KDO2-lipid IVA => Lauroyl-KDO2-lipid IV(A). Dodecanoyl-[acyl-carrier protein] + KDO2-lipid IVA <=> Lauroyl-KDO2-lipid IV(A) + Acyl-carrier protein (R05146, EC 2.3.1.241). Catalysed by Kdo2-lipid IVA lauroyltransferase/acyltransferase: Dvul_1414.
10) Lauroyl-KDO2-lipid IV(A) => KDO2-lipid A. Reaction R05075. No gene is listed for this step.

## Further reactions
- Octadecanoyl-[acyl-carrier protein] + H. pylori KDO2-lipid IVA <=> Stearoyl-KDO2-lipid IVA + Acyl-carrier protein (R12193, EC 2.3.1.-). Catalysed by Kdo2-lipid IVA lauroyltransferase/acyltransferase: Dvul_1414.
- 3-Deoxy-D-manno-octulosonyl-lipid IV(A) + CMP-3-deoxy-D-manno-octulosonate <=> Di[3-deoxy-D-manno-octulosonyl]-lipid IV(A) + CMP (R06285, EC 2.4.99.13). Catalysed by 3-deoxy-D-manno-octulosonic-acid transferase: Dvul_2648.

## Other genes on the map
- Dvul_1939: glycosyl transferase, family 9 [K02843; EC 2.4.99.24]
- Dvul_0615: glycosyl transferase, group 1 [K02844; EC 2.4.1.-]
